Sphingolipid metabolism - Enterobacter sp. ODB01
KEGG pathway end00600
Organism: Enterobacter sp. ODB01 (Prokaryotes > Bacteria > Enterobacteria > Enterobacter)
The steps and any description are KEGG's general ones. This genome's genes are matched to them by orthology.
Class: Metabolism > Lipid metabolism

[Reactions]
- Digalactosylceramide => Galactosylceramide. Digalactosylceramide + H2O <=> Galactosylceramide + D-Galactose (R04019, EC 3.2.1.22). Catalysed by alpha-galactosidase: A4308_06750.
- Lactosylceramide => Glucosylceramide. Lactosylceramide + H2O <=> Glucosylceramide + D-Galactose (R03355, EC 3.2.1.23). Catalysed by beta-galactosidase: lacZ (A4308_09065).
- Gangliotriaosylceramide-II3 sulfate => Lactosylceramide sulfate. Gangliotriaosylceramide-II3 sulfate + H2O <=> Lactosylceramide sulfate + N-Acetyl-D-galactosamine (R12963, EC 3.2.1.52). Catalysed by hexosaminidase: A4308_00340.
- Globoside => alpha-D-Galactosyl-(1->4)-beta-D-galactosyl-(1->4)-beta-D-glucosyl-(1<->1)-ceramide. alpha-D-Galactosyl-(1->4)-beta-D-galactosyl-(1->4)-beta-D-glucosyl-(1<->1)-ceramide + N-Acetyl-D-galactosamine <=> Globoside + H2O (R04184, EC 3.2.1.52). Catalysed by hexosaminidase: A4308_00340.
- alpha-D-Galactosyl-(1->4)-beta-D-galactosyl-(1->4)-beta-D-glucosyl-(1<->1)-ceramide => Lactosylceramide. alpha-D-Galactosyl-(1->4)-beta-D-galactosyl-(1->4)-beta-D-glucosyl-(1<->1)-ceramide + H2O <=> D-Galactose + Lactosylceramide (R03618, EC 3.2.1.22). Catalysed by alpha-galactosidase: A4308_06750.
- N-Acetyl-D-galactosaminyl-(N-acetylneuraminyl)-D-galactosyl-D-glucosylceramide => GM3. N-Acetyl-D-galactosaminyl-(N-acetylneuraminyl)-D-galactosyl-D-glucosylceramide + H2O <=> GM3 + N-Acetyl-D-galactosamine (R04586, EC 3.2.1.52). Catalysed by hexosaminidase: A4308_00340.
- GA2 => Lactosylceramide. GA2 + H2O <=> Lactosylceramide + N-Acetyl-D-galactosamine (R03492, EC 3.2.1.52). Catalysed by hexosaminidase: A4308_00340.
